Lactobacillus casei strain DPC6800 (Tjmoutinho/Lactobacillus): Chloroalkane and chloroalkene degradation
Organism: Lacticaseibacillus casei
3 reactions and 3 genes.
The model file names no subsystems; reactions are grouped by the subsystem or pathway that their identifiers have in BiGG, VMH, KEGG or MetaCyc, so a group may be only a fragment of its pathway.

- NAD + trans-3-Chloro-2-propene-1-ol ⇌ NADH + H+ + 3-Chloroallyl aldehyde in the cytosol. trans-3-Chloro-2-propene-1-ol:NAD+ oxidoreductase (EC 1.1.1.1), encoded by 1582__SBML_DOT/SBML_DOT__peg_._3224 or 1582__SBML_DOT/SBML_DOT__peg_._707.
- NAD + cis-3-Chloro-2-propene-1-ol ⇌ NADH + H+ + cis-3-Chloroallyl aldehyde in the cytosol. cis-3-Chloro-2-propene-1-ol:NAD+ oxidoreductase (EC 1.1.1.1), encoded by 1582__SBML_DOT/SBML_DOT__peg_._3224 or 1582__SBML_DOT/SBML_DOT__peg_._707.
- H2O + Dichloromethane ⇌ Formaldehyde + 2 H+ + 2 Cl- in the cytosol. dichloromethane chloride-lyase (adding H2O; chloride-hydrolysing; formaldehyde-forming) (EC 4.5.1.3), encoded by 1582__SBML_DOT/SBML_DOT__peg_._1312.

Genes: 1582__SBML_DOT/SBML_DOT__peg_._3224, 1582__SBML_DOT/SBML_DOT__peg_._707, 1582__SBML_DOT/SBML_DOT__peg_._1312